AGORA2 Staphylococcus aureus subsp aureus 21262: Squalene and cholesterol synthesis
Organism: Staphylococcus aureus subsp aureus 21262
5 reactions and 5 genes.

1. Hydroxymethylglutaryl CoA synthase (HMGCOAS), EC 2.3.3.10
   Coenzyme A + proton + Hydroxymethylglutaryl-CoA <-> Acetoacetyl-CoA + Acetyl-CoA + Water  (cytosol)
   Genes: SA21262_RS14730

2. Mevalonate Kinase (ATP) Cytosol (MEVK1c)
   ATP + (R)-mevalonate -> (R)-5-phosphonatomevalonate(3-) + ADP + proton  (cytosol)
   Genes: SA21262_RS11890

3. Phosphomevalonate Kinase, Cytosol (PMEVKc)
   (R)-5-phosphonatomevalonate(3-) + ATP -> (R)-5-Diphosphomevalonate + ADP  (cytosol)
   Genes: SA21262_RS11880

4. Diphosphomevalonate Decarboxylase, Cytosol (DPMVDc)
   (R)-5-Diphosphomevalonate + ATP -> ADP + Carbon dioxide + Isopentenyl diphosphate + hydrogenphosphate  (cytosol)
   Genes: SA21262_RS11885

5. Isopentenyl-Diphosphate D-Isomerase (IPDDI), EC 5.3.3.2
   Isopentenyl diphosphate <-> Dimethylallyl diphosphate  (cytosol)
   Genes: SA21262_RS09300